Pathway: Glycerolipid metabolism - Jeongeupia sp. USM3
KEGG pathway jeu00561
Organism: Jeongeupia sp. USM3 (Prokaryotes > Bacteria > Betaproteobacteria > Jeongeupia)
Derived from the reference map by orthology, which does not show that the pathway is active here.
Only part of this genome's gene assignments is listed here.
Class: Metabolism > Lipid metabolism

Reactions:
1-Acyl-sn-glycerol 3-phosphate => Phosphatidate. Phosphatidate + CoA <=> 1-Acyl-sn-glycerol 3-phosphate + Acyl-CoA (R02241, EC 2.3.1.51). Catalysed by 1-acyl-sn-glycerol-3-phosphate acyltransferase: BJP62_13300, BJP62_14465.
Glycerol => sn-Glycerol 3-phosphate. ATP + Glycerol <=> ADP + sn-Glycerol 3-phosphate (R00847, EC 2.7.1.30). Catalysed by glycerol kinase: BJP62_15435.
Acyl phosphate + sn-Glycerol 3-phosphate => 1-Acyl-sn-glycerol 3-phosphate. Acyl phosphate + sn-Glycerol 3-phosphate <=> 1-Acyl-sn-glycerol 3-phosphate + Orthophosphate (R12241, EC 2.3.1.275). Catalysed by acyl phosphate:glycerol-3-phosphate acyltransferase: BJP62_03790.
1,2-Diacyl-sn-glycerol => Phosphatidate. ATP + 1,2-Diacyl-sn-glycerol <=> ADP + Phosphatidate (R02240, EC 2.7.1.107). Catalysed by diacylglycerol kinase (ATP): BJP62_11800.
1,2-Diacyl-sn-glycerol => 1,2-Diacyl-3-alpha-D-glucosyl-sn-glycerol. UDP-glucose + 1,2-Diacyl-sn-glycerol <=> UDP + 1,2-Diacyl-3-alpha-D-glucosyl-sn-glycerol (R10850, EC 2.4.1.337). Catalysed by 1,2-diacylglycerol 3-alpha-glucosyltransferase/glucuronosyltransferase: BJP62_15125.
D-Glycerate => 2-Phospho-D-glycerate. D-Glycerate + ATP <=> 2-Phospho-D-glycerate + ADP (R08572, EC 2.7.1.165). Catalysed by glycerate 2-kinase: BJP62_11350.
Glycerol <=> D-Glyceraldehyde. Glycerol + NADP+ <=> D-Glyceraldehyde + NADPH + H+ (R01041, EC 1.1.1.2). Catalysed by alcohol dehydrogenase (NADP+): BJP62_17390.
Acyl-[acyl-carrier protein] => Acyl phosphate. Acyl-[acyl-carrier protein] + Orthophosphate <=> Acyl phosphate + Acyl-carrier protein (R12240, EC 2.3.1.274). Catalysed by phosphate acyltransferase: BJP62_06815.
